I2R16 (sirno/misosoup): Amino acids and related molecules
Organism: an organism or community that the file does not name
9 reactions and 4 genes.
The model file names no subsystems; reactions are grouped by the subsystem or pathway that their identifiers have in BiGG, VMH, KEGG or MetaCyc, so a group may be only a fragment of its pathway.

1. Acetylornithine deacetylase (ACODA_1), EC 3.5.1.14, 3.5.1.16
   N2-Acetyl-L-ornithine + H2O → Acetate + L Ornithine  (cytosol)

2. Ornithine carbamoyltransferase (OCBT_1), EC 2.1.3.3
   Carbamoyl phosphate + L Ornithine ⇌ L-Citrulline + H+ + Phosphate  (cytosol)
   Genes: SEED_fig_6666666_304747_peg_3849

3. Dihydroxy acid dehydratase  2 3 dihydroxy 3 methylpentanoate (DHAD3)
   (R)-2,3-Dihydroxy-3-methylpentanoate → H2O + R 2 Oxo 3 methylpentanoate  (cytosol)

4. Isoleucine dehydrogenase (ILEDHr), EC 1.4.1.20, 1.4.1.9
   H2O + L-Isoleucine + NAD+ ⇌ H+ + NADH + Ammonium + R 2 Oxo 3 methylpentanoate  (cytosol)
   Genes: SEED_fig_6666666_304747_peg_2890

5. Gamma glutamyltransferase (GGTAe2), EC 3.4.19, 3.4.19.13
   Reduced glutathione + H2O ⇌ Cys-Gly + L-Glutamate  (extracellular space)
   Genes: SEED_fig_6666666_304747_peg_900

6. 5 deoxyribos 5 ylhomocysteinase (RHCYS), EC 4.4.1.21
   H2O + S-Ribosyl-L-homocysteine → L-Homocysteine + D-Ribose  (cytosol)

7. O succinylhomoserine lyase  methanethiol (SHSL3), EC 4.2.99.9
   O-Succinyl-L-homoserine + Methanethiol → H+ + L-Methionine + Succinate  (cytosol)

8. L methionine S oxide reductase  H2O2 (METSR_S2)
   Hydrogen peroxide + L-Methionine → H2O + L Methionine S oxide  (cytosol)
   Genes: SEED_fig_6666666_304747_peg_3826

9. L methionine S oxide reductase  trdrd (METSR_S1), EC 1.8.4.13, 1.8.4.14
   Reduced thioredoxin + L Methionine S oxide → H2O + L-Methionine + Oxidized thioredoxin  (cytosol)
   Genes: SEED_fig_6666666_304747_peg_3826